Path2Models BMID000000142368: Biosynthesis of ansamycins
Organism: Streptococcus dysgalactiae subsp. equisimilis RE378
1 reaction and 1 gene.
The model assigns no subsystems; reactions are grouped by the KEGG pathway of their KEGG reaction, so a group may be only a fragment of its pathway. Arrows are two-way because the pipeline did not curate directions.

reaction | equation | compartment | EC | gene rule | PMID
MNXR60191_i: sedoheptulose-7-phosphate:D-glyceraldehyde-3-phosphate glycolaldehydetransferase | sedoheptulose 7-phosphate(2-) + 1-deoxy-1-imino-D-erythrose 4-phosphate ⇌ 3-amino-3-deoxy-D-fructose 6-phosphate + D-ribose 5-phosphate | intracellular | 2.2.1.-, 2.2.1.1 | GGS_1562 | -